One subsystem of Sco-GEM (hongzhonglu/AlphaGEM), a genome-scale metabolic model of Streptomyces coelicolor A3(2): 20 reactions and 23 genes.
The model file names no subsystems; reactions are grouped by the subsystem or pathway that their identifiers have in BiGG, VMH, KEGG or MetaCyc, so a group may be only a fragment of its pathway.

1. 3-hydroxyisobutyryl-CoA hydrolase, EC 3.1.2.4
   (S)-3-Hydroxyisobutyryl-CoA + H2O => (S)-3-Hydroxyisobutyrate + Coenzyme A + H+  (cytoplasm)
   KEGG R05064; MetaNetX MNXR138516, MNXR137943

2. acetolactate synthase, EC 2.2.1.6
   H+ + 2 Pyruvate => (S)-2-Acetolactate + CO2  (cytoplasm)
   Genes: (ilvB [SCO5512] and ilvN [SCO5513]) or (SCO2769 and ilvN [SCO5513]) or (SCO6584 and ilvN [SCO5513])
   KEGG R00226; MetaNetX MNXR95271

3. 2,3-dihydroxy-isovalerate:NADP+ oxidoreductase (isomerizing);(R)-2,3-dihydroxy-3-methylbutanoate isomeroreductase, EC 1.1.1.86
   Nicotinamide adenine dinucleotide phosphate + (R)-2,3-Dihydroxy-3-methylbutanoate <=> Nicotinamide adenine dinucleotide phosphate - reduced + H+ + (S)-2-Acetolactate  (cytoplasm)
   Genes: ilvC [SCO5514] or ilvC2 [SCO7154]
   Rhea 22068; KEGG R04439; MetaNetX MNXR97523

4. dihydroxy-acid dehydratase (2,3-dihydroxy-3-methylbutanoate), EC 4.2.1.9
   (R)-2,3-Dihydroxy-3-methylbutanoate => 3-Methyl-2-oxobutanoate + H2O  (cytoplasm)
   Genes: SCO1176 or SCO1888 or ilvD [SCO3345]
   Rhea 24812; KEGG R04441; MetaNetX MNXR97358

5. 2-isopropylmalate synthase, EC 2.3.3.13
   3-Methyl-2-oxobutanoate + H2O + Acetyl-CoA <=> 3-Carboxy-3-hydroxy-4-methylpentanoate + Coenzyme A + H+  (cytoplasm)
   Genes: leuA [SCO2528] or cimA [SCO5529]
   Rhea 21527; KEGG R01213; MetaNetX MNXR100879

6. 2-isopropylmalate hydratase, EC 4.2.1.33
   2-Isopropylmaleate + H2O <=> 3-Carboxy-3-hydroxy-4-methylpentanoate  (cytoplasm)
   Genes: leuC [SCO5553] and leuD [SCO5554]
   Rhea 16296; KEGG R03968; MetaNetX MNXR100826

7. valine dehydrogenase (NAD, irreversible), EC 1.4.1.23
   H2O + Nicotinamide adenine dinucleotide + L-Valine <=> 3-Methyl-2-oxobutanoate + H+ + Nicotinamide adenine dinucleotide - reduced + Ammonium  (cytoplasm)
   Genes: vdh [SCO4089]
   Rhea 30766; KEGG R01434; MetaNetX MNXR105183

8. valine transaminase, EC 2.6.1.42
   3-Methyl-2-oxobutanoate + L-Glutamate <=> 2-Oxoglutarate + L-Valine  (cytoplasm)
   Genes: SCO1546 or ilvE [SCO5523]
   Rhea 24816; KEGG R01214; MetaNetX MNXR96230

9. isoleucine transaminase, EC 2.6.1.42
   (S)-3-Methyl-2-oxopentanoate + L-Glutamate <=> 2-Oxoglutarate + L-Isoleucine  (cytoplasm)
   Genes: SCO1546 or ilvE [SCO5523]
   Rhea 24804; KEGG R02199; MetaNetX MNXR96228

10. leucine transaminase, EC 2.6.1.42
   4-Methyl-2-oxopentanoate + L-Glutamate <=> 2-Oxoglutarate + L-Leucine  (cytoplasm)
   Genes: SCO1546 or ilvE [SCO5523]
   Rhea 18324; KEGG R01090; MetaNetX MNXR96229

11. L-leucine:NAD+ oxidoreductase (deaminating), EC 1.4.1.9
   H2O + L-Leucine + Nicotinamide adenine dinucleotide <=> 4-Methyl-2-oxopentanoate + H+ + Nicotinamide adenine dinucleotide - reduced + Ammonium  (cytoplasm)
   Genes: vdh [SCO4089]
   KEGG R01088; MetaNetX MNXR101096

12. valinemdashpyruvate aminotransferase, EC 2.6.1.66
   Pyruvate + L-Valine <=> L-Alanine + 3-Methyl-2-oxobutanoate  (cytoplasm)
   Genes: SCO4984 or SCO6222
   Rhea 22912; KEGG R01215; MetaNetX MNXR105217

13. 3-isopropylmalate dehydrogenase, EC 1.1.1.85
   3-Carboxy-2-hydroxy-4-methylpentanoate + Nicotinamide adenine dinucleotide <=> 3-Carboxy-4-methyl-2-oxopentanoate + H+ + Nicotinamide adenine dinucleotide - reduced  (cytoplasm)
   Genes: leuB [SCO5522]
   Rhea 10895; KEGG R04426; MetaNetX MNXR100878

14. 2-Oxo-4-methyl-3-carboxypentanoate decarboxylation, EC 1.1.1.85
   3-Carboxy-4-methyl-2-oxopentanoate + H+ => 4-Methyl-2-oxopentanoate + CO2  (cytoplasm)
   Genes: leuB [SCO5522]
   Rhea 25081; KEGG R01652; MetaNetX MNXR102180

15. 3-isopropylmalate dehydratase, EC 4.2.1.33
   3-Carboxy-2-hydroxy-4-methylpentanoate <=> 2-Isopropylmaleate + H2O  (cytoplasm)
   Genes: leuC [SCO5553] and leuD [SCO5554]
   Rhea 10679; KEGG R04001; MetaNetX MNXR100827

16. methylmalonate-semialdehyde dehydrogenase, EC 1.2.1.27
   Coenzyme A + H2O + Nicotinamide adenine dinucleotide + CPD-12179 => H+ + Nicotinamide adenine dinucleotide - reduced + Propanoyl-CoA + Bicarbonate  (cytoplasm)
   Genes: msdA [SCO2726]
   Rhea 20804; KEGG R00922; MetaNetX MNXR101662, MNXR114956

17. L-threonine deaminase, EC 4.3.1.19
   L-Threonine => 2-Oxobutanoate + Ammonium  (cytoplasm)
   Genes: SCO0821 or SCO4962 or SCO7292
   Rhea 22111; KEGG R00996; MetaNetX MNXR104714

18. 2-aceto-2-hydroxybutanoate synthase, EC 2.2.1.6
   2-Oxobutanoate + H+ + Pyruvate => (S)-2-Aceto-2-hydroxybutanoate + CO2  (cytoplasm)
   Genes: (ilvB [SCO5512] and ilvN [SCO5513]) or (SCO2769 and ilvN [SCO5513]) or (SCO6584 and ilvN [SCO5513])
   Rhea 27657; KEGG R08648; MetaNetX MNXR95260

19. ketol-acid reductoisomerase (2-Aceto-2-hydroxybutanoate), EC 1.1.1.86
   (S)-2-Aceto-2-hydroxybutanoate + H+ + Nicotinamide adenine dinucleotide phosphate - reduced => (R)-2,3-Dihydroxy-3-methylpentanoate + Nicotinamide adenine dinucleotide phosphate  (cytoplasm)
   Genes: ilvC [SCO5514] or ilvC2 [SCO7154]
   MetaNetX MNXR119812, MNXR100902

20. Dihydroxy-acid dehydratase (2,3-dihydroxy-3-methylpentanoate), EC 4.2.1.9
   (R)-2,3-Dihydroxy-3-methylpentanoate => (S)-3-Methyl-2-oxopentanoate + H2O  (cytoplasm)
   Genes: SCO1176 or SCO1888 or ilvD [SCO3345]
   KEGG R05070; MetaNetX MNXR97359

Subsystem: Valine, leucine, and isoleucine metabolism